De Novo Triacylglycerol Biosynthesis TG(22:0/21:0/a-13:0) (PW163003)

Organism: Bos taurus
Category: Metabolic
Propagated by homology from PW037167

Summary:
A triglyceride (TG, triacylglycerol, TAG, or triacylglyceride) is an ester derived from glycerol and three fatty acids. Triglycerides are the main constituents of body fat in humans and other animals, as well as vegetable fat. They are also present in the blood to enable the bidirectional transference of adipose fat and blood glucose from the liver, and are a major component of human skin oils. (Wikipedia) De novo biosynthesis of triglycerides is also known as the phosphatidic acid pathway, and it is mainly associated with the liver and adipose tissue. All membrane-localized enzymes are coloured dark green in the image. First, dihydroxyacetone phosphate (or glycerone phosphate) from glycolysis is used by the cytosolic enzyme glycerol-3-phosphate dehydrogenase [NAD(+)] to synthesize sn-glycerol 3-phosphate. Second, the mitochondrial outer membrane enzyme glycerol-3-phosphate acyltransferase esterifies an acyl-group to the sn-1 position of sn-glycerol 3-phosphate to form 1-acyl-sn-glycerol 3-phosphate (lysophosphatidic acid or LPA). The next three steps are localized to the endoplasmic reticulum membrane. The enzyme 1-acyl-sn-glycerol-3-phosphate acyltransferase converts LPA into phosphatidic acid (1,2-diacyl-sn-glycerol 3-phosphate) by esterifying an acyl-group to the sn-2 position of the glycerol backbone. Next, magnesium-dependent phosphatidate phosphatase catalyzes the conversion of phosphatidic acid into diacylglycerol. Last, the enzyme diacylglycerol O-acyltransferase synthesizes triacylglycerol from diacylglycerol and a fatty acyl-CoA.

Reactions among these elements:
1. Dihydroxyacetone phosphate + NADH => Glycerol 3-phosphate + NAD; catalysed by Glycerol-3-phosphate dehydrogenase [NAD(+)], cytoplasmic (GPD1)
2. Docosanoyl-CoA + Glycerol 3-phosphate => Coenzyme A + LysoPA(22:0/0:0); catalysed by Glycerol-3-phosphate acyltransferase (GNPAT)
3. LysoPA(22:0/0:0) + Heneicosanoyl-CoA => Coenzyme A + PA(22:0/21:0); catalysed by 1-Acyl-sn-glycerol-3-phosphate acyltransferase
4. PA(22:0/21:0) + Water => DG(22:0/21:0/0:0) + Phosphate; catalysed by Phosphatidate phosphatase
5. DG(22:0/21:0/0:0) + Anteisotridecanoyl-CoA => TG(22:0/21:0/a-13:0) + Coenzyme A; catalysed by Diacylglycerol O-acyltransferase

Proteins:
Glycerol-3-phosphate dehydrogenase [NAD(+)], cytoplasmic (GPD1, Q5EA88)

Metabolites:
Anteisotridecanoyl-CoA; Coenzyme A; DG(22:0/21:0/0:0); Dihydroxyacetone phosphate; Docosanoyl-CoA; Glycerol 3-phosphate; Heneicosanoyl-CoA; Hydrogen Ion; LysoPA(22:0/0:0); NAD; NADH; PA(22:0/21:0); Phosphate; TG(22:0/21:0/a-13:0); Water